AGORA2 Escherichia coli P0299917 1: Nucleotide salvage pathway
Organism: Escherichia coli P0299917 1
4 reactions and 4 genes.

1. Adenine Phosphoribosyltransferase, EC 2.4.2.7, 2.4.2.8
   Adenine + 5-Phospho-alpha-D-ribose 1-diphosphate → AMP + Diphosphate  (cytosol)
   Genes: ECP02999171_RS03405
   Rhea 16612; KEGG R00190; MetaNetX MNXR95482

2. Guanine Phosphoribosyltransferase, EC 2.4.2.22, 2.4.2.7, 2.4.2.8
   Guanine + 5-Phospho-alpha-D-ribose 1-diphosphate → GMP + Diphosphate  (cytosol)
   Genes: ECP02999171_RS01430 or ECP02999171_RS02260
   Rhea 25427; KEGG R01229; MetaNetX MNXR100409

3. Hypoxanthine Phosphoribosyltransferase (Hypoxanthine), EC 2.4.2.8
   Hypoxanthine + 5-Phospho-alpha-D-ribose 1-diphosphate → IMP + Diphosphate  (cytosol)
   Genes: ECP02999171_RS01430
   Rhea 17976; KEGG R01132; MetaNetX MNXR100752

4. uracil phosphoribosyltransferase, EC 2.4.2.9
   5-Phospho-alpha-D-ribose 1-diphosphate + uracil → Diphosphate + UMP  (cytosol)
   Genes: ECP02999171_RS16070 and unknown gene
   KEGG R00966; MetaNetX MNXR105142